B_fragilis_NCTC9343 (cumbof/muODE): oleandomycin activation/inactivation
Organism: an organism or community that the file does not name
3 reactions and 11 genes.

1. ATP phosphohydrolase (protein-secreting) (rxn00062_c0), EC 7.1.2.2
   H2O + ATP => H+ + ADP + Phosphate  (cytosol)
   Genes: NC_003228_3_2143 or NC_003228_3_2683 or NC_003228_3_2674

2. xenobiotic-transporting ATPase (rxn05641_c0), EC 7.6.2.2
   H2O [cytosol] + ATP [cytosol] + Puromycin [cytosol] => H+ [cytosol] + ADP [cytosol] + Phosphate [cytosol] + Puromycin [extracellular space]
   Genes: NC_003228_3_12 or NC_003228_3_177 or NC_003228_3_2079 or NC_003228_3_2080 or NC_003228_3_2908 or NC_003228_3_2909 or NC_003228_3_3746 or NC_003228_3_581

3. Clavulanate-exporting ATPase (rxn18865_c0), EC 7.6.2.2
   H2O [cytosol] + ATP [cytosol] + Clavulanate [cytosol] => H+ [cytosol] + ADP [cytosol] + Phosphate [cytosol] + Clavulanate [extracellular space]
   Genes: NC_003228_3_12 or NC_003228_3_177 or NC_003228_3_2079 or NC_003228_3_2080 or NC_003228_3_2908 or NC_003228_3_2909 or NC_003228_3_3746 or NC_003228_3_581